L-tryptophan biosynthesis in an organism or community that the file does not name
Subsystem of GCA_006742065.1 (dienerlab/2026_strain_course), a genome-scale metabolic model of an organism or community that the file does not name. It holds 6 reactions and 9 genes.

- NH3 + Chorismate -> H2O + H+ + Pyruvate + Anthranilate in the cytosol. chorismate pyruvate-lyase (amino-accepting; anthranilate-forming) (EC 4.1.3.27), encoded by (AP019716_1_1795 or AP019716_1_2654) and (AP019716_1_1796 or AP019716_1_2655).
- PRPP + Anthranilate -> PPi + H+ + N-5-phosphoribosyl-anthranilate in the cytosol. N-(5-Phospho-D-ribosyl)anthranilate:pyrophosphate phosphoribosyl-transferase (EC 2.4.2.18), encoded by AP019716_1_1797.
- N-5-phosphoribosyl-anthranilate <-> 1-(2-carboxyphenylamino)-1-deoxyribulose 5-phosphate in the cytosol. N-(5-Phospho-beta-D-ribosyl)anthranilate ketol-isomerase (EC 5.3.1.24), no gene assigned.
- H+ + 1-(2-carboxyphenylamino)-1-deoxyribulose 5-phosphate -> H2O + CO2 + Indoleglycerol phosphate in the cytosol. 1-(2-Carboxyphenylamino)-1-deoxy-D-ribulose-5-phosphate carboxy-lyase(cyclizing) (EC 4.1.1.48), encoded by AP019716_1_1798.
- L-Serine + Indoleglycerol phosphate -> H2O + L-Tryptophan + Glyceraldehyde3-phosphate in the cytosol. L-serine hydro-lyase [adding 1-C-(indol-3-yl)glycerol 3-phosphate; L-tryptophan and glyceraldehyde-3-phosphate-forming] (EC 4.2.1.20), encoded by (AP019716_1_1800 or AP019717_1_560) and AP019717_1_561.
- L-Glutamine + Chorismate -> H+ + Pyruvate + L-Glutamate + Anthranilate in the cytosol. Chorismate pyruvate-lyase (amino-accepting) (EC 4.1.3.27), encoded by (AP019716_1_1795 or AP019716_1_2654) and (AP019716_1_1796 or AP019716_1_2655).

Genes: AP019716_1_1795, AP019716_1_2654, AP019716_1_1796, AP019716_1_2655, AP019716_1_1797, AP019716_1_1800, AP019717_1_560, AP019717_1_561, AP019716_1_1798